One subsystem of iHL1210D (ppleeo/Dynamic-metabolic-flux-estimation), a genome-scale metabolic model of an organism or community that the file does not name: 345 reactions (part 2 of 2).
The model file names no subsystems; reactions are grouped by the subsystem or pathway that their identifiers have in BiGG, VMH, KEGG or MetaCyc, so a group may be only a fragment of its pathway.

144. Carnitine transport reaction
   Heptadecanoyl-carnitine [cytoplasm] + Carnitine [mitochondrion] → Carnitine [cytoplasm] + Heptadecanoyl-carnitine [mitochondrion]

145. Carnitine transport reaction
   Heptadecenoyl-carnitine [cytoplasm] + Carnitine [mitochondrion] → Carnitine [cytoplasm] + Heptadecenoyl-carnitine [mitochondrion]

146. Carnitine transport reaction
   Octadecanoyl-carnitine [cytoplasm] + Carnitine [mitochondrion] → Carnitine [cytoplasm] + Octadecanoyl-carnitine [mitochondrion]

147. Carnitine transport reaction
   Octadecenoyl-carnitine [cytoplasm] + Carnitine [mitochondrion] → Carnitine [cytoplasm] + Octadecenoyl-carnitine [mitochondrion]

148. Carnitine transport reaction
   Octadecadienoyl-carnitine [cytoplasm] + Carnitine [mitochondrion] → Carnitine [cytoplasm] + Octadecadienoyl-carnitine [mitochondrion]

149. Carnitine transport reaction
   Octadecatrienoyl-carnitine [cytoplasm] + Carnitine [mitochondrion] → Carnitine [cytoplasm] + Octadecatrienoyl-carnitine [mitochondrion]

150. Carnitine transport reaction
   Nonadecanoyl-carnitine [cytoplasm] + Carnitine [mitochondrion] → Carnitine [cytoplasm] + Nonadecanoyl-carnitine [mitochondrion]

151. Carnitine transport reaction
   Nonadecenoyl-carnitine [cytoplasm] + Carnitine [mitochondrion] → Carnitine [cytoplasm] + Nonadecenoyl-carnitine [mitochondrion]

152. Carnitine transport reaction
   Nonadecadienoyl-carnitine [cytoplasm] + Carnitine [mitochondrion] → Carnitine [cytoplasm] + Nonadecadienoyl-carnitine [mitochondrion]

153. Carnitine transport reaction
   Eicosanoyl-carnitine [cytoplasm] + Carnitine [mitochondrion] → Carnitine [cytoplasm] + Eicosanoyl-carnitine [mitochondrion]

154. fatty acid peroxisomal transport via ABC system
   H2O [periplasm] + Butanoyl-CoA [cytoplasm] + ATP [periplasm] → Proton (energy metabolism) [periplasm] + Butanoyl-CoA [periplasm] + ADP [periplasm] + Orthophosphate [periplasm]

155. fatty acid peroxisomal transport via ABC system
   H2O [periplasm] + Pentanoyl-CoA [cytoplasm] + ATP [periplasm] → Proton (energy metabolism) [periplasm] + Pentanoyl-CoA [periplasm] + ADP [periplasm] + Orthophosphate [periplasm]

156. fatty acid peroxisomal transport via ABC system
   H2O [periplasm] + Hexanoyl-CoA [cytoplasm] + ATP [periplasm] → Proton (energy metabolism) [periplasm] + Hexanoyl-CoA [periplasm] + ADP [periplasm] + Orthophosphate [periplasm]

157. fatty acid peroxisomal transport via ABC system
   H2O [periplasm] + Octanoyl-CoA [cytoplasm] + ATP [periplasm] → Proton (energy metabolism) [periplasm] + Octanoyl-CoA [periplasm] + ADP [periplasm] + Orthophosphate [periplasm]

158. fatty acid peroxisomal transport via ABC system
   H2O [periplasm] + Decanoyl-CoA [cytoplasm] + ATP [periplasm] → Proton (energy metabolism) [periplasm] + Decanoyl-CoA [periplasm] + ADP [periplasm] + Orthophosphate [periplasm]

159. fatty acid peroxisomal transport via ABC system
   H2O [periplasm] + Dodecanoyl-CoA [cytoplasm] + ATP [periplasm] → Proton (energy metabolism) [periplasm] + Dodecanoyl-CoA [periplasm] + ADP [periplasm] + Orthophosphate [periplasm]

160. fatty acid peroxisomal transport via ABC system
   H2O [periplasm] + Tetradecanoyl-CoA [cytoplasm] + ATP [periplasm] → Proton (energy metabolism) [periplasm] + Tetradecanoyl-CoA [periplasm] + ADP [periplasm] + Orthophosphate [periplasm]

161. fatty acid peroxisomal transport via ABC system
   H2O [periplasm] + Pentadecanoyl-CoA [cytoplasm] + ATP [periplasm] → Proton (energy metabolism) [periplasm] + Pentadecanoyl-CoA [periplasm] + ADP [periplasm] + Orthophosphate [periplasm]

162. fatty acid peroxisomal transport via ABC system
   H2O [periplasm] + Hexadecanoyl-CoA [cytoplasm] + ATP [periplasm] → Proton (energy metabolism) [periplasm] + Hexadecanoyl-CoA [periplasm] + ADP [periplasm] + Orthophosphate [periplasm]

163. fatty acid peroxisomal transport via ABC system
   H2O [periplasm] + Heptadecanoyl-CoA [cytoplasm] + ATP [periplasm] → Proton (energy metabolism) [periplasm] + Heptadecanoyl-CoA [periplasm] + ADP [periplasm] + Orthophosphate [periplasm]

164. fatty acid peroxisomal transport via ABC system
   H2O [periplasm] + Octadecanoyl-CoA [cytoplasm] + ATP [periplasm] → Proton (energy metabolism) [periplasm] + Octadecanoyl-CoA [periplasm] + ADP [periplasm] + Orthophosphate [periplasm]

165. fatty acid peroxisomal transport via ABC system
   H2O [periplasm] + Nonadecanoyl-CoA [cytoplasm] + ATP [periplasm] → Proton (energy metabolism) [periplasm] + Nonadecanoyl-CoA [periplasm] + ADP [periplasm] + Orthophosphate [periplasm]

166. fatty acid peroxisomal transport via ABC system
   H2O [periplasm] + Eicosanoyl-CoA [cytoplasm] + ATP [periplasm] → Proton (energy metabolism) [periplasm] + Eicosanoyl-CoA [periplasm] + ADP [periplasm] + Orthophosphate [periplasm]

167. Acetoacetyl-CoA transporter
   Acetoacetyl-CoA [cytoplasm] ⇌ Acetoacetyl-CoA [periplasm]

168. Acetyl-CoA transporter
   Acetyl-CoA [cytoplasm] ⇌ Acetyl-CoA [periplasm]

169. coenzyme A transporter
   CoA [cytoplasm] ⇌ CoA [periplasm]

170. fad+ transporter
   FAD [cytoplasm] ⇌ FAD [periplasm]

171. fadh2 transporter
   FADH2 [periplasm] ⇌ FADH2 [cytoplasm]

172. L-Formylkynurenine transporter
   L-Formylkynurenine [cytoplasm] ⇌ L-Formylkynurenine [periplasm]

173. Glyoxylate transporter
   Glyoxylate [cytoplasm] ⇌ Glyoxylate [periplasm]

174. h2o transporter
   H2O [cytoplasm] ⇌ H2O [periplasm]

175. h2o2 transporter
   Hydrogen peroxide [cytoplasm] → Hydrogen peroxide [periplasm]

176. 5-hydroxyisourate transporter
   5-hydroxyisourate [cytoplasm] ⇌ 5-hydroxyisourate [periplasm]

177. 5,10-Methylenetetrahydrofolate transporter
   5,10-Methylenetetrahydrofolate [cytoplasm] ⇌ 5,10-Methylenetetrahydrofolate [periplasm]

178. 5-Methyltetrahydrofolate transporter
   5-Methyltetrahydrofolate [cytoplasm] ⇌ 5-Methyltetrahydrofolate [periplasm]

179. nadh transporter
   NADH [cytoplasm] ⇌ NADH [periplasm]

180. nadph transporter
   NADPH [cytoplasm] ⇌ NADPH [periplasm]

181. o2 transporter
   Oxygen [cytoplasm] ⇌ Oxygen [periplasm]

182. Propionyl-CoA transporter
   Propionyl-CoA [cytoplasm] ⇌ Propionyl-CoA [periplasm]

183. urate transporter
   urate [cytoplasm] ⇌ urate [periplasm]

184. plasma membrane phosphate transporter
   Orthophosphate [cytoplasm] ⇌ Orthophosphate [periplasm]

185. HCO3- transporter family protein
   CO2 [extracellular] ⇌ CO2 [cytoplasm]

186. h2o transporter
   H2O [extracellular] ⇌ H2O [cytoplasm]

187. o2 transporter
   Oxygen [extracellular] ⇌ Oxygen [cytoplasm]

188. h2o2 transporter
   Hydrogen peroxide [extracellular] ⇌ Hydrogen peroxide [cytoplasm]

189. ethanol transporter
   Ethanol [extracellular] ⇌ Ethanol [cytoplasm]

190. ethanol transporter
   Ethanol [cytoplasm] ⇌ Ethanol [mitochondrion]

191. methol transporter
   Methanol [extracellular] ⇌ Methanol [cytoplasm]

192. acetate transporter
   Acetate [extracellular] ⇌ Acetate [cytoplasm]

193. formate/nitrate family transporter
   Formate [extracellular] ⇌ Formate [cytoplasm]

194. Formate transporter
   Formate [cytoplasm] ⇌ Formate [mitochondrion]

195. fatty acid transporter
   Butanoate [extracellular] ⇌ Butanoate [cytoplasm]

196. fatty acid transporter
   Hexanoate [extracellular] ⇌ Hexanoate [cytoplasm]

197. fatty acid transporter
   Octanoate [extracellular] ⇌ Octanoate [cytoplasm]

198. fatty acid transporter
   Decanoate [extracellular] ⇌ Decanoate [cytoplasm]

199. fatty acid transporter
   Dodecanoate [extracellular] ⇌ Dodecanoate [cytoplasm]

200. fatty acid transporter
   Tetradecanoate [extracellular] ⇌ Tetradecanoate [cytoplasm]

201. fatty acid transporter
   Tetradecenoate [extracellular] ⇌ Tetradecenoate [cytoplasm]

202. fatty acid transporter
   Pentadecanoate [extracellular] ⇌ Pentadecanoate [cytoplasm]

203. fatty acid transporter
   Hexadecanoate [extracellular] ⇌ Hexadecanoate [cytoplasm]

204. fatty acid transporter
   Hexadecenoate [extracellular] ⇌ Hexadecenoate [cytoplasm]

205. fatty acid transporter
   Hexadecadienoate [extracellular] ⇌ Hexadecadienoate [cytoplasm]

206. fatty acid transporter
   Heptadecanoate [extracellular] ⇌ Heptadecanoate [cytoplasm]

207. fatty acid transporter
   Heptadecenoate [extracellular] ⇌ Heptadecenoate [cytoplasm]

208. fatty acid transporter
   Octadecanoate [extracellular] ⇌ Octadecanoate [cytoplasm]

209. fatty acid transporter
   Octadecenoate [extracellular] ⇌ Octadecenoate [cytoplasm]

210. fatty acid transporter
   Octadecadienoate [extracellular] ⇌ Octadecadienoate [cytoplasm]

211. fatty acid transporter
   Octadecatrienoate [extracellular] ⇌ Octadecatrienoate [cytoplasm]

212. fatty acid transporter
   Nonadecanoate [extracellular] ⇌ Nonadecanoate [cytoplasm]

213. fatty acid transporter
   Nonadecenoate [extracellular] ⇌ Nonadecenoate [cytoplasm]

214. fatty acid transporter
   Nonadecadienoate [extracellular] ⇌ Nonadecadienoate [cytoplasm]

215. fatty acid transporter
   Eicosanoate [extracellular] ⇌ Eicosanoate [cytoplasm]

216. ATP permease
   ATP [extracellular] ⇌ ATP [cytoplasm]

217. AMP permease
   AMP [extracellular] ⇌ AMP [cytoplasm]

218. Allantoin permease
   Allantoin [extracellular] ⇌ Allantoin [cytoplasm]

219. Uridine permease
   Uridine [extracellular] ⇌ Uridine [cytoplasm]

220. Adenine permease
   Adenine [extracellular] ⇌ Adenine [cytoplasm]

221. Quinolinate permease
   Quinolinate [extracellular] ⇌ Quinolinate [cytoplasm]

222. MFS nicotinic acid transporter Tna1
   Nicotinate [extracellular] ⇌ Nicotinate [cytoplasm]

223. nicotinamide riboside transporter
   Nicotinamide [extracellular] ⇌ Nicotinamide [cytoplasm]

224. Xanthine permease
   Xanthine [extracellular] ⇌ Xanthine [cytoplasm]

225. L-Kynurenine permease
   L-Kynurenine [extracellular] ⇌ L-Kynurenine [cytoplasm]

226. 3-cyanopyridine transporter
   3-cyanopyridine [extracellular] ⇌ 3-cyanopyridine [cytoplasm]

227. Anthranilate transporter
   Anthranilate [extracellular] ⇌ Anthranilate [cytoplasm]

228. Phenylacetate transporter
   Phenylacetate [extracellular] ⇌ Phenylacetate [cytoplasm]

229. Mandelate-transporter
   D-mandelate [extracellular] ⇌ D-mandelate [cytoplasm]

230. Mandelate-transporter
   L-mandelate [extracellular] ⇌ L-mandelate [cytoplasm]

231. Phenylacetaldehyde transporter
   Phenylacetaldehyde [extracellular] ⇌ Phenylacetaldehyde [cytoplasm]

232. benzoate transporter
   Benzoic acid [extracellular] ⇌ Benzoic acid [cytoplasm]

233. Benzonitrile transporter
   Benzonitrile [extracellular] ⇌ Benzonitrile [cytoplasm]

234. 3-Dehydroshikimate transporter
   3-Dehydroshikimate [extracellular] ⇌ 3-Dehydroshikimate [cytoplasm]

235. salicylate transporter
   Salicylate [extracellular] ⇌ Salicylate [cytoplasm]

236. Phenylpyruvate transporter
   Phenylpyruvate [extracellular] ⇌ Phenylpyruvate [cytoplasm]

237. Benzoylamine transporter
   Benzoylamine [extracellular] ⇌ Benzoylamine [cytoplasm]

238. Resocinol transporter
   Resocinol [extracellular] ⇌ Resocinol [cytoplasm]

239. Coumarate transporter
   Coumarate [extracellular] ⇌ Coumarate [cytoplasm]

240. Dimethylterephthalate transporter
   Dimethylterephthalate [extracellular] ⇌ Dimethylterephthalate [cytoplasm]

241. Terephthalate transporter
   Terephthalate [extracellular] ⇌ Terephthalate [cytoplasm]

242. Protocatechuate transporter
   Protocatechuate [extracellular] ⇌ Protocatechuate [cytoplasm]

243. Ferulic acid transporter
   Ferulic acid [extracellular] ⇌ Ferulic acid [cytoplasm]

244. Vanillate transporter
   Vanillate [extracellular] ⇌ Vanillate [cytoplasm]

245. Indole transporter
   Indole [extracellular] ⇌ Indole [cytoplasm]

246. 3-hydroxybenzoate transporter
   3-hydroxybenzoate; m-hydroxybenzoate [extracellular] ⇌ 3-hydroxybenzoate; m-hydroxybenzoate [cytoplasm]

247. n-butylamine transporter
   n-butylamine [cytoplasm] ⇌ n-butylamine [extracellular]

248. Pentylamine transporter
   Pentylamine [cytoplasm] ⇌ Pentylamine [extracellular]

249. ammonium transporter
   NH3 [extracellular] ⇌ NH3 [cytoplasm]

250. putative nitrate transporters
   Nitrate [extracellular] ⇌ Nitrate [cytoplasm]

251. h2so3 transporter
   Sulfite [extracellular] → Sulfite [cytoplasm]

252. Choline sulphate permease
   Choline sulphate [extracellular] ⇌ Choline sulphate [cytoplasm]

253. sulfate transmembrane transporter
   Sulfate [extracellular] ⇌ Sulfate [cytoplasm]

254. dethiobiotin transporter
   Dethiobiotin [extracellular] ⇌ Dethiobiotin [cytoplasm]

255. Ochratoxin A exporter transporter
   Ochratoxin A [cytoplasm] → Ochratoxin A [extracellular]

256. Glycerone transporter
   Glycerone (DHA/dihydroxyacetone) [extracellular] ⇌ Glycerone (DHA/dihydroxyacetone) [cytoplasm]

257. trehalose transporter
   alpha,alpha-Trehalose [extracellular] ⇌ alpha,alpha-Trehalose [cytoplasm]

258. maltose transport via ABC system
   ATP [cytoplasm] + H2O [cytoplasm] + Maltose [extracellular] → ADP [cytoplasm] + Proton (energy metabolism) [cytoplasm] + Orthophosphate [cytoplasm] + Maltose [cytoplasm]

259. glucose import
   D-Glucose [extracellular] ⇌ D-Glucose [cytoplasm]

260. glucose import
   beta-D-Glucose [extracellular] → beta-D-Glucose [cytoplasm]

261. D-fructose transport in via faciliated diffusion
   D-Fructose [extracellular] → D-Fructose [cytoplasm]

262. L-Iditol transporter
   L-Iditol [extracellular] ⇌ L-Iditol [cytoplasm]

263. L-Sorbose transporter
   L-Sorbose [extracellular] ⇌ L-Sorbose [cytoplasm]

264. L-rhamnose transporter
   L-Rhamnose [extracellular] ⇌ L-Rhamnose [cytoplasm]

265. D-Arabinose transporter
   D-Arabinose [extracellular] → D-Arabinose [cytoplasm]

266. L-Arabinose transporter
   L-Arabinose [extracellular] → L-Arabinose [cytoplasm]

267. D-ribose transport via ABC system
   ATP [cytoplasm] + H2O [cytoplasm] + D-Ribose [extracellular] → ADP [cytoplasm] + Proton (energy metabolism) [cytoplasm] + Orthophosphate [cytoplasm] + D-Ribose [cytoplasm]

268. D-Ribulose transporter
   D-Ribulose [extracellular] → D-Ribulose [cytoplasm]

269. D-Xylulose transporter
   D-Xylulose [extracellular] → D-Xylulose [cytoplasm]

270. L-Xylulose transporter
   L-Xylulose [extracellular] → L-Xylulose [cytoplasm]

271. D-Erythrose transporter
   D-Erythrose [extracellular] → D-Erythrose [cytoplasm]

272. L-Erythrulose transporter
   L-Erythrulose [extracellular] → L-Erythrulose [cytoplasm]

273. Oxalate transporter
   Oxalate [cytoplasm] ⇌ Oxalate [extracellular]

274. Putative oxaloacetate transporter
   Oxaloacetate [cytoplasm] ⇌ Oxaloacetate [extracellular]

275. D-Galactonate transporter
   D-Galactonate [extracellular] ⇌ D-Galactonate [cytoplasm]

276. D-galacturonic acid transporter
   D-Galacturonate [extracellular] → D-Galacturonate [cytoplasm]

277. D-Gluconate transporter
   D-Gluconate [extracellular] ⇌ D-Gluconate [cytoplasm]

278. D-Glucuronate transporter
   D-Glucuronate [extracellular] ⇌ D-Glucuronate [cytoplasm]

279. Kojic acid transporter
   Kojic acid [extracellular] ⇌ Kojic acid [cytoplasm]

280. Propionate transporter
   Propionate [extracellular] ⇌ Propionate [cytoplasm]

281. Propionate transporter
   Propionate [mitochondrion] ⇌ Propionate [cytoplasm]

282. quinate transporter protein
   Quinate [extracellular] ⇌ Quinate [cytoplasm]

283. Shikimate transporter
   Shikimate [extracellular] ⇌ Shikimate [cytoplasm]

284. gamma-aminobutyric acid transporter
   4-Aminobutanoate [extracellular] ⇌ 4-Aminobutanoate [cytoplasm]

285. 4-Aminobutanoate transporter
   4-Aminobutanoate [cytoplasm] ⇌ 4-Aminobutanoate [mitochondrion]

286. L-arginine transport via ABC system
   ATP [cytoplasm] + H2O [cytoplasm] + L-Arginine [extracellular] → ADP [cytoplasm] + Proton (energy metabolism) [cytoplasm] + Orthophosphate [cytoplasm] + L-Arginine [cytoplasm]

287. L-proline transport via ABC system
   ATP [cytoplasm] + H2O [cytoplasm] + L-Proline [extracellular] → ADP [cytoplasm] + Proton (energy metabolism) [cytoplasm] + Orthophosphate [cytoplasm] + L-Proline [cytoplasm]

288. L-Citrulline transporter
   L-Citrulline [extracellular] ⇌ L-Citrulline [cytoplasm]

289. L-Citrulline transporter
   L-Citrulline [cytoplasm] ⇌ L-Citrulline [mitochondrion]

290. ornithine transport via ABC system
   ATP [cytoplasm] + H2O [cytoplasm] + L-Ornithine [extracellular] → ADP [cytoplasm] + Proton (energy metabolism) [cytoplasm] + Orthophosphate [cytoplasm] + L-Ornithine [cytoplasm]

291. Propionaldehyde transporter
   Propionaldehyde [extracellular] → Propionaldehyde [cytoplasm]

292. Acetaldehyde transporter
   Acetaldehyde [extracellular] ⇌ Acetaldehyde [cytoplasm]

293. Acetaldehyde transporter
   Acetaldehyde [cytoplasm] ⇌ Acetaldehyde [mitochondrion]

294. heme transporter
   heme b [extracellular] ⇌ heme b [cytoplasm]

295. heme transporter
   heme b [cytoplasm] ⇌ heme b [mitochondrion]

296. malonic acid uptake transmembrane transporter
   Propanoate [extracellular] ⇌ Propanoate [cytoplasm]

297. itaconate transporter
   itaconate [cytoplasm] ⇌ itaconate [extracellular]

298. 3',5'-Cyclic AMP transporter
   3',5'-Cyclic AMP [extracellular] ⇌ 3',5'-Cyclic AMP [cytoplasm]

299. artificial protei transporter
   artificial protein [cytoplasm] ⇌ artificial protein [extracellular]

300. butanoic acid transporter
   Butanoic acid [extracellular] ⇌ Butanoic acid [cytoplasm]

301. pectin transporter
   Pectin [extracellular] ⇌ Pectin [cytoplasm]

302. fructan transporter
   Fructan [extracellular] ⇌ Fructan [cytoplasm]

303. L-Rhamnofuranose transporter
   L-Rhamnofuranose [extracellular] ⇌ L-Rhamnofuranose [cytoplasm]

304. Xylans transporter
   Xylans [extracellular] ⇌ Xylans [cytoplasm]

305. Dextrin transporter
   Dextrin [extracellular] ⇌ Dextrin [cytoplasm]

306. 1,3-beta-D-Glucan transporter
   1,3-beta-D-Glucan [extracellular] ⇌ 1,3-beta-D-Glucan [cytoplasm]

307. D-Glucosaminide transporter
   D-Glucosaminide [extracellular] ⇌ D-Glucosaminide [cytoplasm]

308. Starch transporter
   Starch [extracellular] ⇌ Starch [cytoplasm]

309. Thymidine transporter
   Thymidine [cytoplasm] → Thymidine [extracellular]

310. S-adenosyl-4-methylthio-2-oxobutanoate transporter
   S-adenosyl-4-methylthio-2-oxobutanoate [cytoplasm] → S-adenosyl-4-methylthio-2-oxobutanoate [extracellular]

311. cellobiose transporter
   Cellobiose [extracellular] ⇌ Cellobiose [cytoplasm]

312. thiamin transport via ABC system
   ATP [cytoplasm] + H2O [cytoplasm] + thiamin [extracellular] → ADP [cytoplasm] + Proton (energy metabolism) [cytoplasm] + Orthophosphate [cytoplasm] + thiamin [cytoplasm]

313. Putative oxaloacetate transporter
   Oxaloacetate [cytoplasm] ⇌ Oxaloacetate [mitochondrion]

314. Tetrahydrofolate transporter
   Tetrahydrofolate [cytoplasm] ⇌ Tetrahydrofolate [mitochondrion]

315. 5,10-Methylenetetrahydrofolate transporter
   5,10-Methylenetetrahydrofolate [cytoplasm] ⇌ 5,10-Methylenetetrahydrofolate [mitochondrion]

316. Carbamoyl phosphate transporter
   Carbamoyl phosphate [cytoplasm] ⇌ Carbamoyl phosphate [mitochondrion]

317. 3-oxoadipate transporter
   3-oxoadipate [cytoplasm] ⇌ 3-oxoadipate [mitochondrion]

318. Propanoyl-coa transporter
   Propanoyl-coa [cytoplasm] ⇌ Propanoyl-coa [mitochondrion]

319. (R)-2-Oxoisovalerate transporter
   (R)-2-Oxoisovalerate [cytoplasm] ⇌ (R)-2-Oxoisovalerate [mitochondrion]

320. Reduced thioredoxin transporter
   Reduced thioredoxin [mitochondrion] ⇌ Reduced thioredoxin [cytoplasm]

321. Oxidized thioredoxin transporter
   Oxidized thioredoxin [cytoplasm] ⇌ Oxidized thioredoxin [mitochondrion]

322. 5-aminolevulinate transporter
   5-aminolevulinate [cytoplasm] ⇌ 5-aminolevulinate [mitochondrion]

323. 2-Dehydropantoate transporter
   2-Dehydropantoate [cytoplasm] ⇌ 2-Dehydropantoate [mitochondrion]

324. h2o transporter
   H2O [cytoplasm] ⇌ H2O [mitochondrion]

325. o2 transporter
   Oxygen [cytoplasm] ⇌ Oxygen [mitochondrion]

326. co2 transporter
   CO2 [cytoplasm] ⇌ CO2 [mitochondrion]

327. ammonium transporter
   NH3 [cytoplasm] ⇌ NH3 [mitochondrion]

328. acetyl CoA transporter
   Acetyl-CoA [cytoplasm] ⇌ Acetyl-CoA [mitochondrion]

329. mitochondrial folate transporter
   folate [cytoplasm] ⇌ folate [mitochondrion]

330. CoA transporter
   CoA [cytoplasm] ⇌ CoA [mitochondrion]

331. G6P  delta
   alpha-D-Glucose 6-phosphate [extracellular] ⇌ alpha-D-Glucose 6-phosphate [cytoplasm] Closed in the default model.

332. F6P  delta
   beta-D-Fructose 6-phosphate [extracellular] ⇌ beta-D-Fructose 6-phosphate [cytoplasm] Closed in the default model.

333. FDP  delta
   beta-D-Fructose 1,6-bisphosphate [extracellular] ⇌ beta-D-Fructose 1,6-bisphosphate [cytoplasm] Closed in the default model.

334. T3P1  delta
   D-Glyceraldehyde 3-phosphate [extracellular] ⇌ D-Glyceraldehyde 3-phosphate [cytoplasm] Closed in the default model.

335. 3PG  delta
   3-Phospho-D-glycerate [extracellular] ⇌ 3-Phospho-D-glycerate [cytoplasm] Closed in the default model.

336. PEP  delta
   Phosphoenolpyruvate [extracellular] ⇌ Phosphoenolpyruvate [cytoplasm] Closed in the default model.

337. D-fructose transport via PEP:Pyr PTS
   Phosphoenolpyruvate [cytoplasm] + D-Fructose [extracellular] → Pyruvate [cytoplasm] + D-Fructose 1-phosphate [cytoplasm]

338. Fructose transport via PEP:Pyr PTS (f6p generating)
   Phosphoenolpyruvate [cytoplasm] + D-Fructose [extracellular] → beta-D-Fructose 6-phosphate [cytoplasm] + Pyruvate [cytoplasm]

339. D6PGL  delta
   d-Glucono-1,5-lactone 6-phosphate [extracellular] ⇌ d-Glucono-1,5-lactone 6-phosphate [cytoplasm] Closed in the default model.

340. R5P  delta
   D-Ribose 5-phosphate [extracellular] ⇌ D-Ribose 5-phosphate [cytoplasm] Closed in the default model.

341. S7P  delta
   Sedoheptulose 7-phosphate [extracellular] ⇌ Sedoheptulose 7-phosphate [cytoplasm] Closed in the default model.

342. E4P  delta
   D-Erythrose 4-phosphate [extracellular] ⇌ D-Erythrose 4-phosphate [cytoplasm] Closed in the default model.

343. NADH  delta
   NADH [extracellular] ⇌ NADH [cytoplasm] Closed in the default model.

344. ADP  delta
   ADP [extracellular] ⇌ ADP [cytoplasm] Closed in the default model.

345. S-adenosyl-L-methionine transport in via proton symport
   Proton (energy metabolism) [extracellular] + S-Adenosyl-L-methionine, S-Adenosyl-L-methionine; Acylcarnitine [extracellular] → Proton (energy metabolism) [cytoplasm] + S-Adenosyl-L-methionine, S-Adenosyl-L-methionine; Acylcarnitine [cytoplasm]

Subsystem: Transport